oleate biosynthesis IV (anaerobic) in an organism or community that the file does not name
Subsystem of bin1 (pavan-kumar-s/community_modelling), a genome-scale metabolic model of an organism or community that the file does not name. It holds 56 reactions and 11 genes.

reaction | equation | compartment | EC | gene rule | PMID
Dodecanoyl-[acyl-carrier protein]:malonyl-CoA C-acyltransferase(decarboxylating, oxoacyl- and enoyl-reducing) | H+ + NADH + (2E)-Dodecenoyl-[acp] => NAD + Dodecanoyl-ACP | cytosol | 2.3.1.86 | NODE_1_484047_485702 or NODE_22_71710_70094 or NODE_1_681419_680643 | -
dodecanoyl-[acyl-carrier-protein]:malonyl-[acyl-carrier-protein] C-acyltransferase (decarboxylating) | H+ + Dodecanoyl-ACP + Malonyl-acyl-carrierprotein- => CO2 + 3-oxotetradecanoyl-acp + ACP | cytosol | 2.3.1.86 | NODE_1_484047_485702 or NODE_22_71710_70094 or NODE_1_39368_40531 or NODE_22_102612_101662 or NODE_22_99431_98193 or NODE_3_166320_167504 or NODE_8_158407_157193 | -
(3R)-3-Hydroxytetradecanoyl-[acyl-carrier-protein]:NADP+ oxidoreductase | NADP + HMA <=> H+ + NADPH + 3-oxotetradecanoyl-acp | cytosol | 2.3.1.86 | NODE_1_484047_485702 or NODE_22_71710_70094 or NODE_22_100701_99970 | -
(3R)-3-Hydroxybutanoyl-[acyl-carrier-protein] hydro-lyase | (R)-3-Hydroxybutanoyl-[acyl-carrier protein] => H2O + But-2-enoyl-[acyl-carrier protein] | cytosol | 4.2.1.59, 4.2.1.58, 4.2.1.60, 4.2.1.61 | NODE_12_242653_242138 or NODE_5_361270_361710 | -
Butyryl-[acyl-carrier protein]:malonyl-CoA C-acyltransferase(decarboxylating, oxoacyl- and enoyl-reducing) | H+ + NADH + But-2-enoyl-[acyl-carrier protein] => NAD + Butyryl-ACP | cytosol | 2.3.1.86 | NODE_1_484047_485702 or NODE_22_71710_70094 or NODE_1_681419_680643 | -
butyryl-[acyl-carrier protein]:malonyl-[acyl-carrier-protein] C-acyltransferase (decarboxylating) | H+ + Butyryl-ACP + Malonyl-acyl-carrierprotein- => CO2 + 3-Oxohexanoyl-[acp] + ACP | cytosol | 2.3.1.86 | NODE_1_484047_485702 or NODE_22_71710_70094 or NODE_1_39368_40531 or NODE_22_102612_101662 or NODE_22_99431_98193 or NODE_3_166320_167504 or NODE_8_158407_157193 | -
(3R)-3-Hydroxyhexanoyl-[acyl-carrier-protein]:NADP+ oxidoreductase | NADP + D-3-Hydroxyhexanoyl-[acp] <=> H+ + NADPH + 3-Oxohexanoyl-[acp] | cytosol | 2.3.1.86 | NODE_1_484047_485702 or NODE_22_71710_70094 or NODE_22_100701_99970 | -
3-hydroxyacyl-[acyl-carrier-protein] dehydratase (n-C4:0) | (R)-3-Hydroxyacyl-[acyl-carrier protein] <=> H2O + But-2-enoyl-[acyl-carrier protein] | cytosol | 4.2.1.59, 4.2.1.58, 4.2.1.60, 4.2.1.61 | NODE_12_242653_242138 or NODE_5_361270_361710 | -
(3R)-3-Hydroxybutanoyl-[acyl-carrier-protein] hydro-lyase | D-3-Hydroxyhexanoyl-[acp] <=> H2O + (2E)-Hexenoyl-[acp] | cytosol | 2.3.1.86 | NODE_1_484047_485702 or NODE_22_71710_70094 or NODE_12_242653_242138 or NODE_5_361270_361710 | -
Hexanoyl-[acyl-carrier protein]:malonyl-CoA C-acyltransferase(decarboxylating, oxoacyl- and enoyl-reducing) | H+ + NADH + (2E)-Hexenoyl-[acp] => NAD + Hexanoyl-ACP | cytosol | 2.3.1.86 | NODE_1_484047_485702 or NODE_22_71710_70094 or NODE_1_681419_680643 | -
hexanoyl-[acyl-carrier protein]:malonyl-[acyl-carrier-protein] C-acyltransferase (decarboxylating) | H+ + Hexanoyl-ACP + Malonyl-acyl-carrierprotein- => CO2 + 3-oxooctanoyl-acp + ACP | cytosol | 2.3.1.86 | NODE_1_484047_485702 or NODE_22_71710_70094 or NODE_1_39368_40531 or NODE_22_102612_101662 or NODE_22_99431_98193 or NODE_3_166320_167504 or NODE_8_158407_157193 | -
(3R)-3-Hydroxyoctanoyl-[acyl-carrier-protein]:NADP+ oxidoreductase | NADP + (R)-3-Hydroxyoctanoyl-[acyl-carrier protein] <=> H+ + NADPH + 3-oxooctanoyl-acp | cytosol | 2.3.1.86 | NODE_1_484047_485702 or NODE_22_71710_70094 or NODE_22_100701_99970 | -
(3R)-3-Hydroxypalmitoyl-[acyl-carrier-protein] hydro-lyase | R-3-hydroxypalmitoyl-acyl-carrierprotein- <=> H2O + (2E)-Hexadecenoyl-[acp] | cytosol | 2.3.1.86 | NODE_1_484047_485702 or NODE_22_71710_70094 or NODE_12_242653_242138 or NODE_5_361270_361710 | -
Hexadecanoyl-[acyl-carrier protein]:malonyl-CoA C-acyltransferase(decarboxylating, oxoacyl- and enoyl-reducing) | H+ + NADH + (2E)-Hexadecenoyl-[acp] => NAD + hexadecanoyl-acp | cytosol | 2.3.1.86 | NODE_1_484047_485702 or NODE_22_71710_70094 or NODE_1_681419_680643 | -
trans hexadecenoyl-[acp] reductase | H+ + NADH + (2E)-Hexadecenoyl-[acp] => NAD + Palmitoyl-ACP | cytosol | 1.3.1.9 | NODE_1_681419_680643 | -
3-oxoacyl-[acyl-carrier-protein] synthase (n-C18:0) | H+ + Malonyl-acyl-carrierprotein- + Palmitoyl-ACP => CO2 + ACP + 3-Oxooctadecanoyl-[acyl-carrier protein] | cytosol | 2.3.1.179, 2.3.1.41 | NODE_1_39368_40531 or NODE_22_99431_98193 or NODE_3_166320_167504 or NODE_8_158407_157193 | -
3-oxoacyl-[acyl-carrier-protein] reductase (n-C18:0) | H+ + NADPH + 3-Oxooctadecanoyl-[acyl-carrier protein] <=> NADP + R-3-Hydroxyoctadecanoyl-acyl-carrierprotein- | cytosol | 1.1.1.100 | NODE_22_100701_99970 | -
3-hydroxyacyl-[acyl-carrier-protein] dehydratase (n-C18:0) | R-3-Hydroxyoctadecanoyl-acyl-carrierprotein- => H2O + trans-octadec-2-enoyl-[acyl-carrier protein] | cytosol | 4.2.1.59, 4.2.1.58, 4.2.1.60, 4.2.1.61 | NODE_12_242653_242138 or NODE_5_361270_361710 | -
(3R)-3-Hydroxybutanoyl-[acyl-carrier-protein] hydro-lyase | (R)-3-Hydroxyoctanoyl-[acyl-carrier protein] => H2O + (2E)-Octenoyl-[acp] | cytosol | 2.3.1.86 | NODE_1_484047_485702 or NODE_22_71710_70094 or NODE_12_242653_242138 or NODE_5_361270_361710 | -
Octanoyl-[acyl-carrier protein]:malonyl-CoA C-acyltransferase(decarboxylating, oxoacyl- and enoyl-reducing) | H+ + NADH + (2E)-Octenoyl-[acp] => NAD + Octanoyl-ACP | cytosol | 2.3.1.86 | NODE_1_484047_485702 or NODE_22_71710_70094 or NODE_1_681419_680643 | -
Octanoyl-[acyl-carrier protein]:malonyl-[acyl-carrier-protein] C-acyltransferase (decarboxylating) | H+ + Octanoyl-ACP + Malonyl-acyl-carrierprotein- => CO2 + 3-oxodecanoyl-acp + ACP | cytosol | 2.3.1.86 | NODE_1_484047_485702 or NODE_22_71710_70094 or NODE_1_39368_40531 or NODE_22_102612_101662 or NODE_22_99431_98193 or NODE_3_166320_167504 or NODE_8_158407_157193 | -
(3R)-3-Hydroxydecanoyl-[acyl-carrier-protein]:NADP+ oxidoreductase | H+ + NADPH + 3-oxodecanoyl-acp => NADP + (R)-3-Hydroxydecanoyl-[acyl-carrier protein] | cytosol | 2.3.1.86 | NODE_1_484047_485702 or NODE_22_71710_70094 or NODE_22_100701_99970 | -
(3R)-3-Hydroxybutanoyl-[acyl-carrier-protein] hydro-lyase | (R)-3-Hydroxydecanoyl-[acyl-carrier protein] <=> H2O + (2E)-Decenoyl-[acp] | cytosol | 2.3.1.86 | NODE_1_484047_485702 or NODE_22_71710_70094 or NODE_12_242653_242138 or NODE_5_361270_361710 | -
Decanoyl-[acyl-carrier protein]:malonyl-CoA C-acyltransferase(decarboxylating, oxoacyl- and enoyl-reducing) | H+ + NADH + (2E)-Decenoyl-[acp] => NAD + Decanoyl-ACP | cytosol | 2.3.1.86 | NODE_1_484047_485702 or NODE_22_71710_70094 or NODE_1_681419_680643 | -
Decanoyl-[acyl-carrier protein]:malonyl-[acyl-carrier-protein] C-acyltransferase (decarboxylating) | H+ + Decanoyl-ACP + Malonyl-acyl-carrierprotein- => CO2 + 3-oxododecanoyl-acp + ACP | cytosol | 2.3.1.86 | NODE_1_484047_485702 or NODE_22_71710_70094 or NODE_1_39368_40531 or NODE_22_102612_101662 or NODE_22_99431_98193 or NODE_3_166320_167504 or NODE_8_158407_157193 | -
(3R)-3-Hydroxydodecanoyl-[acyl-carrier-protein]:NADP+ oxidoreductase | NADP + D-3-Hydroxydodecanoyl-[acp] <=> H+ + NADPH + 3-oxododecanoyl-acp | cytosol | 2.3.1.86 | NODE_1_484047_485702 or NODE_22_71710_70094 or NODE_22_100701_99970 | -
(3R)-3-Hydroxypalmitoyl-[acyl-carrier-protein] hydro-lyase | HMA <=> H2O + (2E)-Tetradecenoyl-[acp] | cytosol | 2.3.1.86 | NODE_1_484047_485702 or NODE_22_71710_70094 or NODE_12_242653_242138 or NODE_5_361270_361710 | -
Tetradecanoyl-[acyl-carrier protein]:malonyl-CoA C-acyltransferase(decarboxylating, oxoacyl- and enoyl-reducing) | H+ + NADH + (2E)-Tetradecenoyl-[acp] => NAD + Myristoyl-ACP | cytosol | 2.3.1.86 | NODE_1_484047_485702 or NODE_22_71710_70094 or NODE_1_681419_680643 | -
Tetradecanoyl-[acyl-carrier protein]:malonyl-[acyl-carrier-protein] C-acyltransferase (decarboxylating) | H+ + Myristoyl-ACP + Malonyl-acyl-carrierprotein- => CO2 + 3-oxohexadecanoyl-acp + ACP | cytosol | 2.3.1.86 | NODE_1_484047_485702 or NODE_22_71710_70094 or NODE_1_39368_40531 or NODE_22_102612_101662 or NODE_22_99431_98193 or NODE_3_166320_167504 or NODE_8_158407_157193 | -
(3R)-3-Hydroxypalmitoyl-[acyl-carrier-protein]:NADP+ oxidoreductase | NADP + R-3-hydroxypalmitoyl-acyl-carrierprotein- <=> H+ + NADPH + 3-oxohexadecanoyl-acp | cytosol | 2.3.1.86 | NODE_1_484047_485702 or NODE_22_71710_70094 or NODE_22_100701_99970 | -
(3R)-3-Hydroxybutanoyl-[acyl-carrier protein]:NADP+ oxidoreductase | NADP + (R)-3-Hydroxybutanoyl-[acyl-carrier protein] <=> H+ + NADPH + Acetoacetyl-ACP | cytosol | 2.3.1.86 | NODE_1_484047_485702 or NODE_22_71710_70094 or NODE_22_100701_99970 | -
Acyl-[acyl-carrier-protein]:malonyl-[acyl-carrier-protein] C-acyltransferase (decarboxylating) | H+ + Malonyl-acyl-carrierprotein- + Acetyl-ACP => CO2 + Acetoacetyl-ACP + ACP | cytosol | 2.3.1.86 | NODE_1_484047_485702 or NODE_22_71710_70094 or NODE_1_39368_40531 or NODE_22_102612_101662 or NODE_22_99431_98193 or NODE_3_166320_167504 or NODE_8_158407_157193 | -
acyl-[acyl-carrier-protein]:NAD+ oxidoreductase | H+ + NADH + trans-2,3-Dehydroacyl-[acyl-carrier protein] => NAD + Acyl-[acyl-carrier protein] | cytosol | 1.3.1.9 | NODE_1_681419_680643 | -
(3R)-3-Hydroxypalmitoyl-[acyl-carrier protein] hydro-lyase | R-3-hydroxypalmitoyl-acyl-carrierprotein- <=> H2O + 2-Hexadecenoyl-[acyl-carrier protein] | cytosol | 4.2.1.59, 4.2.1.58, 4.2.1.60, 4.2.1.61 | NODE_12_242653_242138 or NODE_5_361270_361710 | -
rxn07579 | H+ + NADH + (2E)-Octadecenoyl-[acp] => NAD + Stearoyl-[acyl-carrier protein] | cytosol | 1.3.1.9 | NODE_1_681419_680643 | -
3-oxoacyl-[acyl-carrier-protein] synthase (n-C12:1) | H+ + Malonyl-acyl-carrierprotein- + cis-dec-3-enoyl-[acyl-carrier protein] => CO2 + ACP + 3-oxo-cis-dodec-5-enoyl-[acyl-carrier protein] | cytosol | 2.3.1.179, 2.3.1.41 | NODE_1_39368_40531 or NODE_22_99431_98193 or NODE_3_166320_167504 or NODE_8_158407_157193 | -
3-oxoacyl-[acyl-carrier-protein] reductase (n-C12:1) | H+ + NADPH + 3-oxo-cis-dodec-5-enoyl-[acyl-carrier protein] <=> NADP + (R)-3-hydroxy-cis-dodec-5-enoyl-[acyl-carrier protein] | cytosol | 1.1.1.100 | NODE_22_100701_99970 | -
3-hydroxyacyl-[acyl-carrier-protein] dehydratase (n-C12:1) | (R)-3-hydroxy-cis-dodec-5-enoyl-[acyl-carrier protein] => H2O + trans-3-cis-5-dodecenoyl-[acyl-carrier protein] | cytosol | 4.2.1.59, 4.2.1.58, 4.2.1.60, 4.2.1.61 | NODE_12_242653_242138 or NODE_5_361270_361710 | -
enoyl-[acyl-carrier-protein] reductase (NADH) (n-C12:1) | H+ + NADH + trans-3-cis-5-dodecenoyl-[acyl-carrier protein] <=> NAD + cis-dodec-5-enoyl-[acyl-carrier protein] | cytosol | 1.3.1.9 | NODE_1_681419_680643 | -
3-oxoacyl-[acyl-carrier-protein] synthase (n-C14:1) | H+ + Malonyl-acyl-carrierprotein- + cis-dodec-5-enoyl-[acyl-carrier protein] => CO2 + ACP + 3-oxo-cis-myristol-7-eoyl-[acyl-carrier protein] | cytosol | 2.3.1.179, 2.3.1.41 | NODE_1_39368_40531 or NODE_22_99431_98193 or NODE_3_166320_167504 or NODE_8_158407_157193 | -
3-oxoacyl-[acyl-carrier-protein] reductase (n-C14:1) | H+ + NADPH + 3-oxo-cis-myristol-7-eoyl-[acyl-carrier protein] <=> NADP + (R)-3-hydroxy-cis-myristol-7-eoyl-[acyl-carrier protein] | cytosol | 1.1.1.100 | NODE_22_100701_99970 | -
3-hydroxyacyl-[acyl-carrier-protein] dehydratase (n-C14:1) | (R)-3-hydroxy-cis-myristol-7-eoyl-[acyl-carrier protein] => H2O + trans-3-cis-7-myristoleoyl-[acyl-carrier protein] | cytosol | 4.2.1.59, 4.2.1.58, 4.2.1.60, 4.2.1.61 | NODE_12_242653_242138 or NODE_5_361270_361710 | -
enoyl-[acyl-carrier-protein] reductase (NADH) (n-C14:1) | H+ + NADH + trans-3-cis-7-myristoleoyl-[acyl-carrier protein] <=> NAD + Tetradecenoyl-ACP | cytosol | 1.3.1.9 | NODE_1_681419_680643 | -
3-oxoacyl-[acyl-carrier-protein] synthase (n-C16:1) | H+ + Malonyl-acyl-carrierprotein- + Tetradecenoyl-ACP => CO2 + ACP + 3-oxo-cis-palm-9-eoyl-[acyl-carrier protein] | cytosol | 2.3.1.179, 2.3.1.41 | NODE_1_39368_40531 or NODE_22_99431_98193 or NODE_3_166320_167504 or NODE_8_158407_157193 | -
3-oxoacyl-[acyl-carrier-protein] reductase (n-C16:1) | H+ + NADPH + 3-oxo-cis-palm-9-eoyl-[acyl-carrier protein] <=> NADP + (R)-3-hydroxy-cis-palm-9-eoyl-[acyl-carrier protein] | cytosol | 1.1.1.100 | NODE_22_100701_99970 | -
3-hydroxyacyl-[acyl-carrier-protein] dehydratase (n-C16:1) | (R)-3-hydroxy-cis-palm-9-eoyl-[acyl-carrier protein] => H2O + trans-3-cis-9-palmitoleoyl-[acyl-carrier protein] | cytosol | 4.2.1.59, 4.2.1.58, 4.2.1.60, 4.2.1.61 | NODE_12_242653_242138 or NODE_5_361270_361710 | -
enoyl-[acyl-carrier-protein] reductase (NADH) (n-C16:1) | H+ + NADH + trans-3-cis-9-palmitoleoyl-[acyl-carrier protein] <=> NAD + Hexadecenoyl-ACP | cytosol | 1.3.1.9 | NODE_1_681419_680643 | -
3-oxoacyl-[acyl-carrier-protein] synthase (n-C18:1) | H+ + Malonyl-acyl-carrierprotein- + Hexadecenoyl-ACP => CO2 + ACP + 3-oxo-cis-vacc-11-enoyl-[acyl-carrier protein] | cytosol | 2.3.1.179, 2.3.1.41 | NODE_1_39368_40531 or NODE_22_99431_98193 or NODE_3_166320_167504 or NODE_8_158407_157193 | -
3-oxoacyl-[acyl-carrier-protein] reductase (n-C18:1) | H+ + NADPH + 3-oxo-cis-vacc-11-enoyl-[acyl-carrier protein] <=> NADP + (R)-3-hydroxy-cis-vacc-11-enoyl-[acyl-carrier protein] | cytosol | 1.1.1.100 | NODE_22_100701_99970 | -
3-hydroxyacyl-[acyl-carrier-protein] dehydratase (n-C18:1) | (R)-3-hydroxy-cis-vacc-11-enoyl-[acyl-carrier protein] => H2O + trans-3-cis-11-vacceoyl-[acyl-carrier protein] | cytosol | 4.2.1.59, 4.2.1.58, 4.2.1.60, 4.2.1.61 | NODE_12_242653_242138 or NODE_5_361270_361710 | -
enoyl-[acyl-carrier-protein] reductase (NADH) (n-C18:1) | H+ + NADH + trans-3-cis-11-vacceoyl-[acyl-carrier protein] <=> NAD + Octadecenoyl-ACP | cytosol | 1.3.1.9 | NODE_1_681419_680643 | -
b-ketoacyl synthetase (Iso-C14:0) | 12 H+ + 8 NADPH + 4 Malonyl-acyl-carrierprotein- + Iso-C6:0 ACP => 4 H2O + 4 CO2 + 8 NADP + 4 ACP + Iso-C14:0 ACP | cytosol | 2.3.1.179, 2.3.1.41 | NODE_1_39368_40531 or NODE_22_99431_98193 or NODE_3_166320_167504 or NODE_8_158407_157193 | -
b-ketoacyl synthetase (Iso-C15:0) | 12 H+ + 8 NADPH + 4 Malonyl-acyl-carrierprotein- + Iso-C7:0 ACP => 4 H2O + 4 CO2 + 8 NADP + 4 ACP + iso-C15:0 ACP | cytosol | 2.3.1.179, 2.3.1.41 | NODE_1_39368_40531 or NODE_22_99431_98193 or NODE_3_166320_167504 or NODE_8_158407_157193 | -
b-ketoacyl synthetase (C15:0) | 15 H+ + 10 NADPH + 5 Malonyl-acyl-carrierprotein- + Fatty Acid (n-C5:0 ACP) => 5 H2O + 5 CO2 + 10 NADP + 5 ACP + pentadecanoyl-ACP (n-C15:0ACP) | cytosol | 2.3.1.179, 2.3.1.41 | NODE_1_39368_40531 or NODE_22_99431_98193 or NODE_3_166320_167504 or NODE_8_158407_157193 | -
b-ketoacyl synthetase (Iso-C16:0) | 15 H+ + 10 NADPH + 5 Malonyl-acyl-carrierprotein- + Iso-C6:0 ACP => 5 H2O + 5 CO2 + 10 NADP + 5 ACP + Iso-C16:0 ACP | cytosol | 2.3.1.179, 2.3.1.41 | NODE_1_39368_40531 or NODE_22_99431_98193 or NODE_3_166320_167504 or NODE_8_158407_157193 | -
b-ketoacyl synthetase (C17:0) | 18 H+ + 12 NADPH + 6 Malonyl-acyl-carrierprotein- + Fatty Acid (n-C5:0 ACP) => 6 H2O + 6 CO2 + 12 NADP + 6 ACP + heptadecanoyl-ACP (n-C17:0ACP) | cytosol | 2.3.1.179, 2.3.1.41 | NODE_1_39368_40531 or NODE_22_99431_98193 or NODE_3_166320_167504 or NODE_8_158407_157193 | -